MetaCyc:NAD de novo biosynthesis I in Arabidopsis thaliana
Subsystem of Model Exported from COBRA Toolbox (emilpaulitz/PCM), a genome-scale metabolic model of Arabidopsis thaliana. It holds 6 reactions and 12 genes.

reaction | equation | compartment | EC | gene rule | PMID
L-aspartate:oxygen oxidoreductase | O2, oxygen + Aspartate => Hydrogen peroxide + iminoaspartate | chloroplast | 1.4.3.16 | CFC21_082388 or CFC21_087133 or CFC21_091525 | -
Quinolinate synthase | Dihydroxyacetone phosphate + iminoaspartate => 2 H2O, water + Orthophosphate + H+, proton + quinolinate | chloroplast | 2.5.1.72 | CFC21_076683 | -
deamido-NAD+:L-glutamine amido-ligase (AMP-forming) | H2O, water + Adenosine 5-triphosphate + Glutamine + Deamino-NAD+ => NAD+ + Diphosphate, Pyrophosphate + Adenosine 5-monophosphate + Glutamate + H+, proton | chloroplast | 6.3.5.1 | Potri.003G143700 or Potri.001G087400 | -
quinolinic acid phosphoribosyltransferase | 2 H+, proton + 5-Phosphoribosyl 1-pyrophosphate + quinolinate => CO2, carbon dioxide + Diphosphate, Pyrophosphate + Nicotinic acid ribonucleotide | chloroplast | 2.4.2.19 | CFC21_067341 or CFC21_073194 or CFC21_079145 | -
ATP:nicotinamide-nucleotide adenylyltransferase | Adenosine 5-triphosphate + H+, proton + Nicotinic acid ribonucleotide => Diphosphate, Pyrophosphate + Deamino-NAD+ | chloroplast | 2.7.7.1, 2.7.7.18 | Potri.005G032300 or Potri.013G021900 or Potri.T047200 | -
deamido-NAD+:ammonia ligase (AMP-forming) | Adenosine 5-triphosphate + Ammonia + Deamino-NAD+ => NAD+ + Diphosphate, Pyrophosphate + Adenosine 5-monophosphate + H+, proton | chloroplast | 6.3.1.5, 6.3.5.1 | unknown gene | -